One subsystem of Path2Models BMID000000140653, a genome-scale metabolic model of Shigella flexneri 2a str. 301: 22 reactions and 33 genes.
The model assigns no subsystems; reactions are grouped by the KEGG pathway of their KEGG reaction, so a group may be only a fragment of its pathway. Arrows are two-way because the pipeline did not curate directions.

1. glycerone phosphate:iminosuccinate alkyltransferase (cyclizing), EC 2.5.1.72
   Iminoaspartate + glycerone phosphate <-> 2 H2O + quinolinate(2-) + phosphate  (intracellular)
   Genes: nadA or MetaCyc_GD39_218535_MONOMER

2. Nicotinate-nucleotide:pyrophosphate phosphoribosyltransferase (carboxylating), EC 2.4.2.19
   2 H(+) + 5-phosphoribosyl diphosphate + quinolinate(2-) <-> diphosphate(3-) + CO(2) + nicotinate beta-D-ribonucleotide  (intracellular)
   Genes: nadC or MetaCyc_GD39_218076_MONOMER

3. Deamino-NAD+ nucleotidohydrolase, EC 3.6.1.22, 3.6.1.9
   H2O + deamido-NAD(2-) <-> 2 H(+) + AMP + nicotinate beta-D-ribonucleotide  (intracellular)
   Genes: nudC

4. Nicotinate D-ribonucleotide phosphohydrolase, EC 3.1.3.5
   nicotinate beta-D-ribonucleotide + H2O <-> beta-D-ribosylnicotinate + phosphate  (intracellular)
   Genes: ushA or ushA or SF2367 or surE or yjjG

5. Nicotinate D-ribonucleoside:orthophosphate ribosyltransferase, EC 2.4.2.1
   H(+) + nicotinate + alpha-D-ribose 1-phosphate(2-) <-> beta-D-ribosylnicotinate + phosphate  (intracellular)
   Genes: deoD

6. ATP:nicotinamide-nucleotide adenylyltransferase, EC 2.7.7.1, 2.7.7.18
   H(+) + nicotinate beta-D-ribonucleotide + ATP <-> diphosphate(3-) + deamido-NAD(2-)  (intracellular)
   Genes: nadD or MetaCyc_GD39_218633_MONOMER

7. deamido-NAD+:ammonia ligase (AMP-forming), EC 6.3.1.5, 6.3.5.1
   H(+) + diphosphate(3-) + AMP + NAD(+) <-> NH4(+) + ATP + deamido-NAD(2-)  (intracellular)
   Genes: nadE or MetaCyc_GD39_219488_MONOMER

8. Deamido-NAD+:L-glutamine amido-ligase (AMP-forming), EC 6.3.1.5, 6.3.5.1
   H2O + ATP + deamido-NAD(2-) + L-glutamine zwitterion <-> H(+) + diphosphate(3-) + AMP + NAD(+) + L-glutamate  (intracellular)
   Genes: nadE or MetaCyc_GD39_219488_MONOMER

9. NAD+ phosphohydrolase, EC 3.6.1.22, 3.6.1.9, 6.5.1.2
   H2O + NAD(+) <-> 2 H(+) + AMP + beta-nicotinamide D-ribonucleotide  (intracellular)
   Genes: nudC or MetaCyc_GD39_222098_MONOMER

10. ATP:nicotinamide-nucleotide adenylyltransferase, EC 2.7.7.1, 2.7.7.18
   H(+) + ATP + beta-nicotinamide D-ribonucleotide <-> diphosphate(3-) + NAD(+)  (intracellular)
   Genes: nadD or MetaCyc_GD39_222437_MONOMER

11. ATP:NAD+ 2'-phosphotransferase, EC 2.7.1.23
   H(+) + NADP(+) + ADP <-> ATP + NAD(+)  (intracellular)
   Genes: ppnK or pntB or pntA or udhA or MetaCyc_GD39_220707_MONOMER

12. NADPH:NAD+ oxidoreductase, EC 1.6.1.1, 1.6.1.2
   NADPH + NAD(+) <-> NADH(2-) + NADP(+)  (intracellular)
   Genes: udhA or pntB or pntA or ppnK or MetaCyc_GD39_219627_MONOMER or MetaCyc_GD39_219628_MONOMER or MetaCyc_GD39_222074_MONOMER

13. NADP+ 2'-phosphohydrolase, EC 3.1.3.-
   H2O + NADP(+) <-> NAD(+) + phosphate  (intracellular)
   Genes: MetaCyc_GD39_220806_MONOMER or MetaCyc_GD39_222172_MONOMER

14. NAD nucleosidase, mitochondrial, EC 3.2.2.5, 3.2.2.6, 3.5.1.-
   H2O + NAD(+) <-> H(+) + nicotinamide + ADP-D-ribose  (intracellular)

15. Nicotinamide amidohydrolase, EC 3.5.1.19
   H2O + nicotinamide <-> NH4(+) + nicotinate  (intracellular)
   Genes: ydjB or MetaCyc_GD39_219457_MONOMER

16. Nicotinate D-ribonucleotide:diphosphate phosphoribosyltransferase, EC 2.4.2.11
   H(+) + nicotinate + 5-phosphoribosyl diphosphate <-> diphosphate(3-) + nicotinate beta-D-ribonucleotide  (intracellular)
   Genes: pncB or MetaCyc_GD39_218928_MONOMER

17. Nicotinamide-D-ribonucleotide amidohydrolase, EC 3.5.1.42
   H2O + beta-nicotinamide D-ribonucleotide <-> NH4(+) + nicotinate beta-D-ribonucleotide  (intracellular)

18. N-Ribosylnicotinamide:orthophosphate ribosyltransferase, EC 2.4.2.1
   H(+) + nicotinamide + alpha-D-ribose 1-phosphate(2-) <-> beta-nicotinamide D-riboside + phosphate  (intracellular)
   Genes: deoD

19. Nicotinamide ribonucleotide phosphohydrolase, EC 3.1.3.5
   H2O + beta-nicotinamide D-ribonucleotide <-> beta-nicotinamide D-riboside + phosphate  (intracellular)
   Genes: ushA or ushA or SF2367 or surE or yjjG or MetaCyc_GD39_217804_MONOMER or MetaCyc_GD39_218405_MONOMER or MetaCyc_GD39_222421_MONOMER

20. ATP:N-ribosylnicotinamide 5'-phosphotransferase, EC 2.7.1.22
   H(+) + beta-nicotinamide D-ribonucleotide + ADP <-> beta-nicotinamide D-riboside + ATP  (intracellular)

21. Nicotinamide D-ribonucleotide phosphoribohydrolase, EC 3.2.2.14
   H2O + beta-nicotinamide D-ribonucleotide <-> H(+) + nicotinamide + D-ribose 5-phosphate  (intracellular)

22. L-aspartate:oxygen oxidoreductase, EC 1.4.3.16
   H(+) + hydrogen peroxide + Iminoaspartate <-> dioxygen + L-aspartate(1-)  (intracellular)

Genes: nudC, nadA, MetaCyc_GD39_218535_MONOMER, nadC, MetaCyc_GD39_218076_MONOMER, ushA, SF2367, surE, yjjG, deoD, nadD, MetaCyc_GD39_218633_MONOMER, nadE, MetaCyc_GD39_219488_MONOMER, pncB, MetaCyc_GD39_218928_MONOMER, ydjB, MetaCyc_GD39_219457_MONOMER, MetaCyc_GD39_222098_MONOMER, MetaCyc_GD39_222437_MONOMER, MetaCyc_GD39_217804_MONOMER, MetaCyc_GD39_218405_MONOMER, MetaCyc_GD39_222421_MONOMER, ppnK, pntB, pntA, udhA, MetaCyc_GD39_220707_MONOMER, MetaCyc_GD39_219627_MONOMER, MetaCyc_GD39_219628_MONOMER, MetaCyc_GD39_222074_MONOMER, MetaCyc_GD39_220806_MONOMER, MetaCyc_GD39_222172_MONOMER

Subsystem: Nicotinate and nicotinamide metabolism